Bifidobacterium shunt in Thomasclavelia ramosa DSM 1402
Subsystem of Generated by homology with MetaCyc database (JunGeng/Microbiota-D3), a genome-scale metabolic model of Thomasclavelia ramosa DSM 1402. It holds 12 reactions and 19 genes.

1. L-lactate dehydrogenase (L-LACTATE-DEHYDROGENASE-RXN), EC 1.1.1.27
   (S)-lactate + NAD+ ⇌ NADH + H+ + pyruvate  (system)
   Genes: I6I62_RS12860

2. glucokinase;alpha-D-glucopyranose 6-kinase;ATP:D-glucose 6-phosphotransferase;hexokinase (GLUCOKIN-RXN), EC 2.7.1.1, 2.7.1.2
   ATP + D-Glucose → ADP + D-glucose-6-phosphate + H+  (system)
   Genes: WP_003534467.1 or WP_003537308.1 or WP_003537937.1 or I6I62_RS06360

3. phosphohexose isomerase;phosphoglucose isomerase;glucose-6-phosphate isomerase;Glucose-6-phosphate isomerase;glucose 6-phosphate isomerase (PGLUCISOM-RXN), EC 5.3.1.9
   D-glucose-6-phosphate ⇌ beta-D-fructofuranose 6-phosphate  (system)
   Genes: I6I62_RS06570

4. glyceraldehyde-3-phosphate dehydrogenase;NAD-dependent glyceraldehyde-3-phosphate dehydrogenase;NAD+-dependent glyceraldehyde-3-phosphate dehydrogenase;glyceraldehyde 3-phosphate dehydrogenase (GAPOXNPHOSPHN-RXN), EC 1.2.1.12
   D-glyceraldehyde 3-phosphate + NAD+ + phosphate ⇌ 3-phospho-D-glyceroyl-phosphate + NADH + H+  (system)
   Genes: gap

5. phosphoglycerate kinase;3-phosphoglycerate kinase (PHOSGLYPHOS-RXN), EC 2.7.2.3
   ATP + 3-phospho-D-glycerate ⇌ ADP + 3-phospho-D-glyceroyl-phosphate  (system)
   Genes: I6I62_RS15270

6. acetate kinase (ACETATEKIN-RXN), EC 2.7.2.1
   acetate + ATP ⇌ acetyl phosphate + ADP  (system)
   Genes: I6I62_RS07205 or I6I62_RS05905

7. 2,3-bisphosphoglycerate-independent phosphoglycerate mutase;2,3-bisphosphoglycerate-dependent phosphoglycerate mutase;cofactor-independent phosphoglycerate mutase (3PGAREARR-RXN), EC 5.4.2.12
   2-phospho-D-glycerate ⇌ 3-phospho-D-glycerate  (system)
   Genes: gpmI

8. enolase;phosphoglycerate enolase;phosphopyruvate hydratase (2PGADEHYDRAT-RXN), EC 4.2.1.11
   2-phospho-D-glycerate ⇌ phosphoenolpyruvate + H2O  (system)
   Genes: eno or eno

9. pyruvate kinase (PEPDEPHOS-RXN), EC 2.7.1.40
   ADP + phosphoenolpyruvate + H+ → ATP + pyruvate  (system)
   Genes: pyk or WP_003534505.1

10. transketolase;sedoheptulose-7-phosphate:D-glyceraldehyde-3-phosphate glycoaldehyde transferase (1TRANSKETO-RXN), EC 2.2.1.1
   Sedoheptulose7-phosphate + D-glyceraldehyde 3-phosphate ⇌ ribose-5-phosphate + D-xylulose 5-phosphate  (system)
   Genes: I6I62_RS14335 or tkt or WP_003538890.1

11. ribose-5-phosphate isomerase;ribose-5-phosphate isomerase A;ribose 5-phosphate isomerase (RIB5PISOM-RXN), EC 5.3.1.6
   ribose-5-phosphate ⇌ D-ribulose 5-phosphate  (system)
   Genes: rpiB or rpiB or rpiB

12. ribulose-phosphate 3-epimerase;ribulose phosphate 3-epimerase;pentose-5-phosphate 3-epimerase (RIBULP3EPIM-RXN), EC 5.1.3.1
   D-ribulose 5-phosphate ⇌ D-xylulose 5-phosphate  (system)
   Genes: I6I62_RS00750

Genes: I6I62_RS12860, WP_003534467.1, WP_003537308.1, WP_003537937.1, I6I62_RS06360, gap, I6I62_RS07205, I6I62_RS05905, gpmI, eno, I6I62_RS14335, tkt, WP_003538890.1, I6I62_RS00750, rpiB, I6I62_RS15270, I6I62_RS06570, pyk, WP_003534505.1